2702.517 (emmamglass/bacterialvaginosis_interactions): Drug metabolism - other enzymes
Organism: Gardnerella vaginalis
6 reactions and 5 genes.
The model file names no subsystems; reactions are grouped by the subsystem or pathway that their identifiers have in BiGG, VMH, KEGG or MetaCyc, so a group may be only a fragment of its pathway.
Gene identifiers with a prefix, such as gva:HMPREF0424_1133, appear to be sequence matches in KEGG and can belong to other species.

1. 6-Methylthiopurine 5'-Monophosphate Ribonucleotide:Diphosphate Phospho-D-Ribosyltransferase, EC 2.4.2.8
   6-Methylmercaptopurine + PRPP <-> 6-Methylthioinosine-5'-monophosphate + PPi + H+  (cytosol)
   Genes: gva:HMPREF0424_1133

2. 6-Thioinosine 5'-Monophosphate:Diphosphate Phospho-D-Ribosyltransferase, EC 2.4.2.8
   Mercaptopurine + PRPP <-> 6-Thioinosine 5'-monophosphate + PPi + H+  (cytosol)
   Genes: gva:HMPREF0424_1133

3. 6-thioinosine 5'-monophosphate:NAD+ oxidoreductase, EC 1.1.1.205
   H2O + NAD + 6-Thioinosine 5'-monophosphate <-> 6-Thioxanthine 5'-monophosphate + NADH + H+  (cytosol)
   Genes: gva:HMPREF0424_1082 or gva:HMPREF0424_0814

4. 6-Thioxanthine 5'-Monophosphate:L-Glutamine Amido-Ligase (Amp-Forming), EC 6.3.5.2
   6-Thioxanthine 5'-monophosphate + H2O + ATP + L-Glutamine <-> 6-Thioguanosine monophosphate + PPi + AMP + L-Glutamate + 3 H+  (cytosol)
   Genes: gva:HMPREF0424_0626

5. 6-Thioguanosine Monophosphate:Diphosphate Phospho-D-Ribosyltransferase, EC 2.4.2.8
   Thioguanine + PRPP <-> PPi + H+ + 6-Thioguanosine monophosphate  (cytosol)
   Genes: gva:HMPREF0424_1133

6. 5-fluorouridine:phosphate alpha-D-ribosyltransferase, EC 2.4.2.3
   5-FU + Ribose 1-phosphate -> 5-Fluorouridine + Phosphate  (cytosol)
   Genes: atm:ANT_25940

Genes: gva:HMPREF0424_0626, gva:HMPREF0424_1133, atm:ANT_25940, gva:HMPREF0424_1082, gva:HMPREF0424_0814